Pathway: Phenylalanine, tyrosine and tryptophan biosynthesis - Sphingobium fuliginis ATCC 27551
KEGG pathway sufl00400
Organism: Sphingobium fuliginis ATCC 27551 (Prokaryotes > Bacteria > Alphaproteobacteria > Sphingobium)
Projected from a reference pathway through KEGG orthologs, so not all of it need apply to this organism.
Only part of this genome's gene assignments is listed here.
Class: Metabolism > Amino acid metabolism

## Reactions
  3-Dehydroquinate <=> 3-Dehydroshikimate. 3-Dehydroquinate <=> 3-Dehydroshikimate + H2O (R03084, EC 4.2.1.10). Catalysed by 3-dehydroquinate dehydratase II: aroQ (FIL70_17725).
  Shikimate 3-phosphate <=> 5-O-(1-Carboxyvinyl)-3-phosphoshikimate. Phosphoenolpyruvate + Shikimate 3-phosphate <=> Orthophosphate + 5-O-(1-Carboxyvinyl)-3-phosphoshikimate (R03460, EC 2.5.1.19). Catalysed by 3-phosphoshikimate 1-carboxyvinyltransferase: aroA (FIL70_05680).
  5-O-(1-Carboxyvinyl)-3-phosphoshikimate => Chorismate. 5-O-(1-Carboxyvinyl)-3-phosphoshikimate <=> Chorismate + Orthophosphate (R01714, EC 4.2.3.5). Catalysed by chorismate synthase: aroC (FIL70_16655).
  Chorismate => Anthranilate. Chorismate + Ammonia <=> Anthranilate + Pyruvate + H2O (R00985, EC 4.1.3.27). Catalysed by anthranilate synthase component I: trpE (FIL70_02720).
  Chorismate => Anthranilate. Chorismate + L-Glutamine <=> Anthranilate + Pyruvate + L-Glutamate (R00986, EC 4.1.3.27). Catalysed by anthranilate synthase component I: trpE.
  1-(2-Carboxyphenylamino)-1-deoxy-D-ribulose 5-phosphate <=> Indoleglycerol phosphate. 1-(2-Carboxyphenylamino)-1-deoxy-D-ribulose 5-phosphate <=> Indoleglycerol phosphate + CO2 + H2O (R03508, EC 4.1.1.48). Catalysed by indole-3-glycerol phosphate synthase: trpC (FIL70_01720).
  Indoleglycerol phosphate <=> L-Tryptophan. L-Serine + Indoleglycerol phosphate <=> L-Tryptophan + D-Glyceraldehyde 3-phosphate + H2O (R02722, EC 4.2.1.20). Catalysed by tryptophan synthase beta chain: trpB (FIL70_05760).
  Prephenate => Phenylpyruvate. Prephenate <=> Phenylpyruvate + H2O + CO2 (R01373, EC 4.2.1.51). Catalysed by prephenate dehydratase: FIL70_12975.
  Phenylpyruvate <=> L-Phenylalanine. L-Phenylalanine + 2-Oxoglutarate <=> Phenylpyruvate + L-Glutamate (R00694, EC 2.6.1.1). Catalysed by aspartate aminotransferase: FIL70_18590.
  3-(4-Hydroxyphenyl)pyruvate <=> L-Tyrosine. L-Tyrosine + 2-Oxoglutarate <=> 3-(4-Hydroxyphenyl)pyruvate + L-Glutamate (R00734, EC 2.6.1.1). Catalysed by aspartate aminotransferase: FIL70_18590.
  L-Arogenate => L-Phenylalanine. L-Arogenate <=> L-Phenylalanine + H2O + CO2 (R00691, EC 4.2.1.51). Catalysed by prephenate dehydratase: FIL70_12975.
  Indoleglycerol phosphate <=> Indole. Indoleglycerol phosphate <=> Indole + D-Glyceraldehyde 3-phosphate (R02340, EC 4.2.1.20). Catalysed by tryptophan synthase beta chain: trpB.
  Indole => L-Tryptophan. L-Serine + Indole <=> L-Tryptophan + H2O (R00674, EC 4.2.1.20). Catalysed by tryptophan synthase beta chain: trpB.
